Cardiolipin Biosynthesis CL(16:1(9Z)/18:2(9Z,12Z)/22:5(4Z,7Z,10Z,13Z,16Z)/18:2(9Z,12Z)) (SMP0093231, PW094252)

Organism: Rattus norvegicus
Category: Metabolic

Description
Cardiolipin (CL) is an important component of the inner mitochondrial membrane where it constitutes about 20% of the total lipid composition. It is essential for the optimal function of numerous enzymes that are involved in mitochondrial energy metabolism (Wikipedia). Cardiolipin biosynthesis occurs mainly in the mitochondria, but there also exists an alternative synthesis route for CDP-diacylglycerol that takes place in the endoplasmic reticulum. This second route may supplement this pathway. All membrane-localized enzymes are coloured dark green in the image. First, dihydroxyacetone phosphate (or glycerone phosphate) from glycolysis is used by the cytosolic enzyme glycerol-3-phosphate dehydrogenase [NAD(+)] to synthesize sn-glycerol 3-phosphate. Second, the mitochondrial outer membrane enzyme glycerol-3-phosphate acyltransferase esterifies an acyl-group to the sn-1 position of sn-glycerol 3-phosphate to form 1-acyl-sn-glycerol 3-phosphate (lysophosphatidic acid or LPA). Third, the enzyme 1-acyl-sn-glycerol-3-phosphate acyltransferase converts LPA into phosphatidic acid (PA or 1,2-diacyl-sn-glycerol 3-phosphate) by esterifying an acyl-group to the sn-2 position of the glycerol backbone. PA is then transferred to the inner mitochondrial membrane to continue cardiolipin synthesis. Fourth, magnesium-dependent phosphatidate cytidylyltransferase catalyzes the conversion of PA into CDP-diacylglycerol. Fifth, CDP-diacylglycerol--glycerol-3-phosphate 3-phosphatidyltransferase synthesizes phosphatidylglycerophosphate (PGP). Sixth, phosphatidylglycerophosphatase and protein-tyrosine phosphatase dephosphorylates PGP to form phosphatidylglycerol (PG). Last, cardiolipin synthase catalyzes the synthesis of cardiolipin by transferring a phosphatidyl group from a second CDP-diacylglycerol to PG. It requires a divalent metal cation cofactor.

Proteins
Phosphatidate cytidylyltransferase (Cds2, G3V8W2); Phosphatidylglycerophosphatase and protein-tyrosine phosphatase 1 (Ptpmt1, G3V7B6); CDP-diacylglycerol--glycerol-3-phosphate 3-phosphatidyltransferase (Pgs1, D4A5W8); Cardiolipin synthase (CMP-forming) (Crls1, Q5U2V5); Glycerol-3-phosphate dehydrogenase [NAD(+)] (Gpd1l, D3ZAP9); Glycerol-3-phosphate acyltransferase 2, mitochondrial (Gpat2, D3ZI76); 1-acylglycerol-3-phosphate O-acyltransferase 1

Metabolites
CDP-DG(16:1(9Z)/18:2(9Z,12Z)); CDP-DG(22:5(4Z,7Z,10Z,13Z,16Z)/18:2(9Z,12Z)); CL(16:1(9Z)/18:2(9Z,12Z)/22:5(4Z,7Z,10Z,13Z,16Z)/18:2(9Z,12Z)); Coenzyme A; Cytidine monophosphate; Cytidine triphosphate; Dihydroxyacetone phosphate; Glycerol 3-phosphate; Hydrogen Ion; LPA(16:1(9Z)/0:0); Linoleoyl-CoA; NAD; NADH; PA(16:1(9Z)/18:2(9Z,12Z)); PG(16:1(9Z)/18:2(9Z,12Z)); PGP(16:1(9Z)/18:2(9Z,12Z)); Palmitoleyl-CoA; Phosphate; Pyrophosphate; Water

Reactions and transport
1. NADH + Dihydroxyacetone phosphate + Hydrogen Ion => NAD + Glycerol 3-phosphate; catalysed by Glycerol-3-phosphate dehydrogenase [NAD(+)], cytoplasmic (Gpd1l)
2. Palmitoleyl-CoA + Glycerol 3-phosphate => Coenzyme A + LPA(16:1(9Z)/0:0); catalysed by Glycerol-3-phosphate acyltransferase 2, mitochondrial (Gpat2)
3. Linoleoyl-CoA + LPA(16:1(9Z)/0:0) => Coenzyme A + PA(16:1(9Z)/18:2(9Z,12Z)); catalysed by 1-acylglycerol-3-phosphate O-acyltransferase 1
4. Transport: PA(16:1(9Z)/18:2(9Z,12Z)) [Mitochondrial Outer Membrane] => PA(16:1(9Z)/18:2(9Z,12Z)) [Mitochondrial Inner Membrane]
5. PA(16:1(9Z)/18:2(9Z,12Z)) + Cytidine triphosphate => Pyrophosphate + CDP-DG(16:1(9Z)/18:2(9Z,12Z)); catalysed by Phosphatidate cytidylyltransferase (Cds2); EC 2.7.7.41
6. CDP-DG(16:1(9Z)/18:2(9Z,12Z)) + Glycerol 3-phosphate => Cytidine monophosphate + PGP(16:1(9Z)/18:2(9Z,12Z)); catalysed by CDP-diacylglycerol--glycerol-3-phosphate 3-phosphatidyltransferase (Pgs1); EC 2.7.8.5
7. Water + PGP(16:1(9Z)/18:2(9Z,12Z)) => PG(16:1(9Z)/18:2(9Z,12Z)) + Phosphate; catalysed by Phosphatidylglycerophosphatase and protein-tyrosine phosphatase 1 (Ptpmt1)
8. PG(16:1(9Z)/18:2(9Z,12Z)) + CDP-DG(22:5(4Z,7Z,10Z,13Z,16Z)/18:2(9Z,12Z)) => Cytidine monophosphate + CL(16:1(9Z)/18:2(9Z,12Z)/22:5(4Z,7Z,10Z,13Z,16Z)/18:2(9Z,12Z)); catalysed by Cardiolipin synthase (CMP-forming) (Crls1)

Linked pathways
Glycolysis via Dihydroxyacetone phosphate